ReconX (opencobra/cobratoolbox): Glycine, serine, alanine and threonine metabolism
Organism: an organism or community that the file does not name
9 reactions and 4 genes.

reaction | equation | compartment | EC | gene rule | PMID
RE2111_Mitochondria | 3-Methylbut-2-enoyl-CoA + glycine <=> Coenzyme A + 3-methylcrotonoylglycine | mitochondrion | 2.3.1.13 | '10249' | -
RE2117_Mitochondria | glycine + C20:4-CoA <=> Coenzyme A + N-arachidonoylglycine | mitochondrion | 2.3.1.13 | '10249' | -
RE2427_Mitochondria | Isovaleryl-CoA + glycine <=> Coenzyme A + isovalerylglycine | mitochondrion | 2.3.1.13 | '10249' | -
RE2428_Mitochondria | 2-Methylbutanoyl-CoA + glycine <=> Coenzyme A + 2-methylbutyrylglycine | mitochondrion | 2.3.1.13 | '10249' | -
RE2429_Mitochondria | Isobutyryl-CoA + glycine <=> Coenzyme A + isobutyrylglycine | mitochondrion | 2.3.1.13 | '10249' | -
RE2642_Cytosol | water + N-acetyl-L-alanine <=> proton + acetate + L-alanine | cytosol | 3.5.1.14 | '95' | -
RE1473 | proton + L-alanine + Reduced glutathione <=> L-cysteinylglycine + gama-L-glutamyl-L-alanine | cytosol | 2.3.2.2 | '2678;2679;2686;2687;91227;728441' | -
RE2031_Mitochondria | Acetyl-CoA + L-alanine <=> Coenzyme A + N-acetyl-L-alanine | mitochondrion | 2.3.1.1 | '162417' | -
RE2642_Mitochondria | water + N-acetyl-L-alanine <=> proton + acetate + L-alanine | mitochondrion | 3.5.1.14 | '95' | -

Genes: '2678;2679;2686;2687;91227;728441', '162417', '10249', '95'